A KEGG organism pathway
Organism: Alcaligenes faecalis JQ135 (Prokaryotes > Bacteria > Betaproteobacteria > Alcaligenes)
Derived from the reference map by orthology, which does not show that the pathway is active here.

[Reaction sequence 1]
Step 1: D-Fructose 6-phosphate => D-Glucosamine 6-phosphate. L-Glutamine + D-Fructose 6-phosphate <=> L-Glutamate + D-Glucosamine 6-phosphate (R00768, EC 2.6.1.16). Catalysed by glutamine---fructose-6-phosphate transaminase (isomerizing): glmS (AFA_17495).
Step 2: D-Glucosamine 6-phosphate => alpha-D-Glucosamine 1-phosphate. alpha-D-Glucosamine 1-phosphate <=> D-Glucosamine 6-phosphate (R02060, EC 5.4.2.10). Catalysed by phosphoglucosamine mutase: AFA_04185, AFA_07945.
Step 3: alpha-D-Glucosamine 1-phosphate => N-Acetyl-alpha-D-glucosamine 1-phosphate. Acetyl-CoA + alpha-D-Glucosamine 1-phosphate <=> CoA + N-Acetyl-alpha-D-glucosamine 1-phosphate (R05332, EC 2.3.1.157). Catalysed by bifunctional UDP-N-acetylglucosamine pyrophosphorylase / glucosamine-1-phosphate N-acetyltransferase: glmU (AFA_17515).
Step 4: N-Acetyl-alpha-D-glucosamine 1-phosphate => UDP-N-acetyl-alpha-D-glucosamine. UTP + N-Acetyl-alpha-D-glucosamine 1-phosphate <=> Diphosphate + UDP-N-acetyl-alpha-D-glucosamine (R00416, EC 2.7.7.23). Catalysed by bifunctional UDP-N-acetylglucosamine pyrophosphorylase / glucosamine-1-phosphate N-acetyltransferase: glmU.
Step 5: UDP-N-acetyl-alpha-D-glucosamine => UDP-N-acetyl-3-(1-carboxyvinyl)-D-glucosamine. Phosphoenolpyruvate + UDP-N-acetyl-alpha-D-glucosamine <=> UDP-N-acetyl-3-(1-carboxyvinyl)-D-glucosamine + Orthophosphate (R00660, EC 2.5.1.7). Catalysed by UDP-N-acetylglucosamine 1-carboxyvinyltransferase: murA (AFA_17140).
Step 6: UDP-N-acetyl-3-(1-carboxyvinyl)-D-glucosamine => UDP-N-acetylmuramate. UDP-N-acetylmuramate + NAD+ <=> UDP-N-acetyl-3-(1-carboxyvinyl)-D-glucosamine + NADH + H+ (R03191, EC 1.3.1.98). Catalysed by UDP-N-acetylmuramate dehydrogenase: AFA_13810. Alternatively: UDP-N-acetylmuramate + NADP+ <=> UDP-N-acetyl-3-(1-carboxyvinyl)-D-glucosamine + NADPH + H+ (R03192, EC 1.3.1.98). Catalysed by UDP-N-acetylmuramate dehydrogenase: AFA_13810.

[Reaction sequence 2]
Step 1: Sedoheptulose 7-phosphate <=> D-glycero-beta-D-manno-Heptose 7-phosphate (R05645, EC 5.3.1.28). Catalysed by D-sedoheptulose 7-phosphate isomerase: AFA_16395.
Step 2: D-glycero-beta-D-manno-Heptose 7-phosphate => D-glycero-beta-D-manno-Heptose 1,7-bisphosphate. ATP + D-glycero-beta-D-manno-Heptose 7-phosphate <=> ADP + D-glycero-beta-D-manno-Heptose 1,7-bisphosphate (R05646, EC 2.7.1.167). Catalysed by D-glycero-beta-D-manno-heptose-7-phosphate kinase: rfaE1 (AFA_11955).
Step 3: D-glycero-beta-D-manno-Heptose 1,7-bisphosphate => D-glycero-beta-D-manno-Heptose 1-phosphate. D-glycero-beta-D-manno-Heptose 1,7-bisphosphate + H2O <=> D-glycero-beta-D-manno-Heptose 1-phosphate + Orthophosphate (R05647, EC 3.1.3.82). Catalysed by D-glycero-D-manno-heptose 1,7-bisphosphate phosphatase: AFA_03845.
Step 4: D-glycero-beta-D-manno-Heptose 1-phosphate => ADP-D-glycero-beta-D-manno-heptose. ATP + D-glycero-beta-D-manno-Heptose 1-phosphate <=> Diphosphate + ADP-D-glycero-beta-D-manno-heptose (R05644, EC 2.7.7.70). Catalysed by D-glycero-beta-D-manno-heptose 1-phosphate adenylyltransferase: rfaE2 (AFA_16205).
Step 5: ADP-D-glycero-beta-D-manno-heptose <=> ADP-L-glycero-beta-D-manno-heptose (R05176, EC 5.1.3.20). Catalysed by ADP-L-glycero-D-manno-heptose 6-epimerase: rfaD (AFA_11950).

[Reaction sequence 3]
Step 1: D-Ribulose 5-phosphate => D-Arabinose 5-phosphate. D-Arabinose 5-phosphate <=> D-Ribulose 5-phosphate (R01530, EC 5.3.1.13). Catalysed by arabinose-5-phosphate isomerase: AFA_16335.
Step 2: D-Arabinose 5-phosphate => 3-Deoxy-D-manno-octulosonate 8-phosphate. 3-Deoxy-D-manno-octulosonate 8-phosphate + Orthophosphate <=> Phosphoenolpyruvate + D-Arabinose 5-phosphate + H2O (R03254, EC 2.5.1.55). Catalysed by 2-dehydro-3-deoxyphosphooctonate aldolase (KDO 8-P synthase): AFA_12920.
Step 3: 3-Deoxy-D-manno-octulosonate 8-phosphate => 3-Deoxy-D-manno-octulosonate. 3-Deoxy-D-manno-octulosonate 8-phosphate + H2O <=> 3-Deoxy-D-manno-octulosonate + Orthophosphate (R03350, EC 3.1.3.45). Catalysed by 3-deoxy-D-manno-octulosonate 8-phosphate phosphatase (KDO 8-P phosphatase): AFA_16340.
Step 4: 3-Deoxy-D-manno-octulosonate => CMP-3-deoxy-D-manno-octulosonate. CTP + 3-Deoxy-D-manno-octulosonate <=> Diphosphate + CMP-3-deoxy-D-manno-octulosonate (R03351, EC 2.7.7.38). Catalysed by 3-deoxy-manno-octulosonate cytidylyltransferase (CMP-KDO synthetase): AFA_07360.

[Reaction sequence 4]
Step 1: D-Glucose 1-phosphate => dTDP-glucose. dTTP + D-Glucose 1-phosphate <=> Diphosphate + dTDP-glucose (R02328, EC 2.7.7.24). Catalysed by glucose-1-phosphate thymidylyltransferase: rfbA (AFA_16590).
Step 2: dTDP-glucose => dTDP-4-oxo-6-deoxy-D-glucose. dTDP-glucose <=> dTDP-4-oxo-6-deoxy-D-glucose + H2O (R06513, EC 4.2.1.46). Catalysed by dTDP-glucose 4,6-dehydratase: rfbB (AFA_16585).
Step 3: dTDP-4-oxo-6-deoxy-D-glucose <=> dTDP-4-dehydro-beta-L-rhamnose (R06514, EC 5.1.3.13). Catalysed by dTDP-4-dehydrorhamnose 3,5-epimerase: rfbC (AFA_16595).
Step 4: dTDP-4-dehydro-beta-L-rhamnose => dTDP-L-rhamnose. dTDP-L-rhamnose + NADP+ <=> dTDP-4-dehydro-beta-L-rhamnose + NADPH + H+ (R02777, EC 1.1.1.133). Catalysed by dTDP-4-dehydrorhamnose reductase: rfbD (AFA_16600).

[Reaction sequence 5]
Step 1: UDP-N-acetyl-alpha-D-glucosamine => UDP-N-acetyl-2-amino-2-deoxy-D-glucuronate. UDP-N-acetyl-alpha-D-glucosamine + 2 NAD+ + H2O <=> UDP-N-acetyl-2-amino-2-deoxy-D-glucuronate + 2 NADH + 2 H+ (R00421, EC 1.1.1.136). Catalysed by UDP-N-acetyl-D-glucosamine/UDP-N-acetyl-D-galactosamine dehydrogenase: AFA_02715.
Step 2: UDP-N-acetyl-2-amino-2-deoxy-D-glucuronate <=> UDP-N-acetyl-D-galactosaminuronic acid (R08706, EC 5.1.3.45). Catalysed by UDP-N-acetylglucosamine/UDP-N-acetyl-alpha-D-glucosaminouronate 4-epimerase: AFA_02720.
Step 3: From the substrate of step 1: UDP-N-acetyl-alpha-D-glucosamine <=> UDP-N-acetyl-D-galactosamine (R00418, EC 5.1.3.7). Catalysed by UDP-N-acetylglucosamine/UDP-N-acetyl-alpha-D-glucosaminouronate 4-epimerase: AFA_02720.
Step 4: UDP-N-acetyl-D-galactosamine => UDP-N-acetyl-D-galactosaminuronic acid. UDP-N-acetyl-D-galactosamine + 2 NAD+ + H2O <=> UDP-N-acetyl-D-galactosaminuronic acid + 2 NADH + 2 H+ (R06894, EC 1.1.1.-). Catalysed by UDP-N-acetyl-D-glucosamine/UDP-N-acetyl-D-galactosamine dehydrogenase: AFA_02715.

[Reaction sequence 6]
Step 1: 1,6-Anhydro-N-acetyl-beta-muramate => N-Acetylmuramic acid 6-phosphate. ATP + 1,6-Anhydro-N-acetyl-beta-muramate + H2O <=> ADP + N-Acetylmuramic acid 6-phosphate (R12755, EC 2.7.1.170). Catalysed by anhydro-N-acetylmuramic acid kinase: AFA_15510.
Step 2: N-Acetylmuramic acid 6-phosphate => N-Acetylmuramate. N-Acetylmuramic acid 6-phosphate + H2O <=> N-Acetylmuramate + Orthophosphate (R11785, EC 3.1.3.105). Catalysed by N-acetyl-D-muramate 6-phosphate phosphatase: gph (AFA_12020).
Step 3: N-Acetylmuramate => N-Acetylmuramic acid alpha-1-phosphate. N-Acetylmuramate + ATP <=> N-Acetylmuramic acid alpha-1-phosphate + ADP (R11024, EC 2.7.1.221). Catalysed by N-acetylmuramate 1-kinase: AFA_03805.
Step 4: N-Acetylmuramic acid alpha-1-phosphate => UDP-N-acetylmuramate. N-Acetylmuramic acid alpha-1-phosphate + UTP <=> UDP-N-acetylmuramate + Diphosphate (R11025, EC 2.7.7.99). Catalysed by N-acetyl-alpha-D-muramate 1-phosphate uridylyltransferase: AFA_03800.

[Reaction sequence 7]
Step 1: UDP-N-acetyl-alpha-D-glucosamine <=> UDP-N-acetyl-D-mannosamine (R00420, EC 5.1.3.14). Catalysed by UDP-N-acetylglucosamine 2-epimerase (non-hydrolysing): AFA_17015.
Step 2: UDP-N-acetyl-D-mannosamine => UDP-N-acetyl-D-mannosaminouronate. UDP-N-acetyl-D-mannosamine + 2 NAD+ + H2O <=> UDP-N-acetyl-D-mannosaminouronate + 2 NADH + 2 H+ (R03317, EC 1.1.1.336). Catalysed by UDP-N-acetyl-D-mannosaminuronic acid dehydrogenase: AFA_17010.

[Reaction sequence 8 (genes listed for only part of it)]
Step 1: alpha-D-Glucose => alpha-D-Glucose 6-phosphate. Reaction R01786 or R02189. No gene is listed for this step.
Step 2: alpha-D-Glucose 6-phosphate => D-Glucose 1-phosphate. D-Glucose 1-phosphate <=> alpha-D-Glucose 6-phosphate (R00959, EC 5.4.2.2). Catalysed by phosphomannomutase / phosphoglucomutase: AFA_02745.
Step 3: D-Glucose 1-phosphate => UDP-glucose. UTP + D-Glucose 1-phosphate <=> Diphosphate + UDP-glucose (R00289, EC 2.7.7.9). Catalysed by UTP--glucose-1-phosphate uridylyltransferase: galU (AFA_01205).

[Reaction sequence 9 (genes listed for only part of it)]
Step 1: Sedoheptulose 7-phosphate <=> D-glycero-alpha-D-manno-Heptose 7-phosphate (R09769, EC 5.3.1.28). Catalysed by D-sedoheptulose 7-phosphate isomerase: AFA_16395.
Step 2: D-glycero-alpha-D-manno-Heptose 7-phosphate => D-glycero-alpha-D-manno-Heptose 1,7-bisphosphate. Reaction R09770. No gene is listed for this step.
Step 3: D-glycero-alpha-D-manno-Heptose 1,7-bisphosphate => D-glycero-alpha-D-manno-Heptose 1-phosphate. D-glycero-alpha-D-manno-Heptose 1,7-bisphosphate + H2O <=> D-glycero-alpha-D-manno-Heptose 1-phosphate + Orthophosphate (R09771, EC 3.1.3.83). Catalysed by D-glycero-D-manno-heptose 1,7-bisphosphate phosphatase: AFA_03845.
Step 4: D-glycero-alpha-D-manno-Heptose 1-phosphate => GDP-D-glycero-alpha-D-manno-heptose. Reaction R09772. No gene is listed for this step.

[Further reactions]
CDP-4-dehydro-6-deoxy-D-glucose => CDP-4-dehydro-3,6-dideoxy-D-glucose. CDP-4-dehydro-3,6-dideoxy-D-glucose + NAD+ + H2O <=> CDP-4-dehydro-6-deoxy-D-glucose + NADH + H+ (R03391, EC 1.17.1.1). Catalysed by CDP-4-dehydro-6-deoxyglucose reductase, E3: AFA_11685, AFA_17810.
CDP-4-dehydro-6-deoxy-D-glucose => CDP-4-dehydro-3,6-dideoxy-D-glucose. CDP-4-dehydro-3,6-dideoxy-D-glucose + NADP+ + H2O <=> CDP-4-dehydro-6-deoxy-D-glucose + NADPH + H+ (R03392, EC 1.17.1.1). Catalysed by CDP-4-dehydro-6-deoxyglucose reductase, E3: AFA_11685, AFA_17810.
D-Mannose 6-phosphate <=> D-Mannose 1-phosphate (R01818, EC 5.4.2.8). Catalysed by phosphomannomutase / phosphoglucomutase: AFA_02745.
UDP-glucose <=> UDP-alpha-D-galactose (R00291, EC 5.1.3.2). Catalysed by UDP-glucose 4-epimerase: galE (AFA_16515).
alpha-D-Glucose 6-phosphate <=> D-Fructose 6-phosphate (R13199, EC 5.3.1.9). Catalysed by glucose-6-phosphate isomerase: AFA_16950.
N-Acetyl-D-glucosamine => N-Acetyl-alpha-D-glucosamine 1-phosphate. N-Acetyl-D-glucosamine + ATP <=> N-Acetyl-alpha-D-glucosamine 1-phosphate + ADP (R08968, EC 2.7.1.162, 2.7.1.-). Catalysed by N-acetylmuramate 1-kinase: AFA_03805.

This pathway is Biosynthesis of nucleotide sugars - Alcaligenes faecalis JQ135.
KEGG pathway afq01250
Class: Pathway map

[Modules complete in this genome]
CMP-KDO biosynthesis, ribulose-5P => CMP-KDO (M00063)
ADP-LDmanHep biosynthesis, sedoheptulose-7P => ADP-LDmanHep (M00064)
dTDP-L-Rha biosynthesis, Glc-1P => dTDP-L-Rha (M00793)
UDP-GlcNAc biosynthesis, prokaryotes, Fru-6P => UDP-GlcNAc (M00909)
UDP-MurNAc biosynthesis, Fru-6P => UDP-MurNAc (M00995)
UDP-GalNAcA biosynthesis, UDP-GlcNAc => UDP-GalNAcA (M01036)
UDP-ManNAcA biosynthesis, UDP-GlcNAc => UDP-ManNAcA (M01014)
UDP-MurNAc biosynthesis, anhMurNAc => UDP-MurNAc (M00996)
